MGYG000314960.gff (ParkinsonLab/ChickenGIT_modeling): 4-aminophenol degradation
Organism: an organism or community that the file does not name
3 reactions and 1 gene.

1. 3-oxoadipate:NAD+ oxidoreductase (rxn02141_c0), EC 1.3.1.32
   H+ + NADH + Maleylacetate -> NAD + 3-Oxoadipate  (cytosol)
   Genes: MGYG000314960_4_14724_16154

2. 3-oxoadipate:NADP+ oxidoreductase (rxn02142_c0), EC 1.3.1.32
   H+ + NADPH + Maleylacetate -> NADP + 3-Oxoadipate  (cytosol)
   Genes: MGYG000314960_4_14724_16154

3. maleylacetate reductase (rxn16086_c0), EC 1.3.1.32
   H+ + NADH + 5-Methylmaleylacetate -> NAD + 2-Methyl-3-oxoadipate  (cytosol)
   Genes: MGYG000314960_4_14724_16154